# Sphingolipid metabolism - Corynebacterium ulcerans BR-AD22
KEGG pathway cul00600
Organism: Corynebacterium ulcerans BR-AD22 (Prokaryotes > Bacteria > Actinomycetota > Corynebacterium)
Genes are placed on KEGG's reference pathway by orthology. The organism may not use every step.
Class: Metabolism > Lipid metabolism

[Reactions]
  GM4 => Galactosylceramide. Galactosylceramide + N-Acetylneuraminate <=> GM4 + H2O (R04018, EC 3.2.1.18). Catalysed by sialidase-1: nanH (CULC22_00437).
  GM3 => Lactosylceramide. Lactosylceramide + N-Acetylneuraminate <=> GM3 + H2O (R03491, EC 3.2.1.18). Catalysed by sialidase-1: nanH.

[Compounds on the reference map, across all species]
L-Serine; Palmitoyl-CoA; N-Acylsphingosine; Sphingosine; Ethanolamine phosphate; Sphingomyelin; Sphinganine; Sphinganine 1-phosphate; Glucosylceramide; Lactosylceramide; Psychosine; Galactosylceramide; 3-Dehydrosphinganine; Ceramide 1-phosphate; D-Glucosylsphingosine; Globoside; Lactosylceramide sulfate; Sphingosyl-phosphocholine; GM3; alpha-D-Galactosyl-(1->4)-beta-D-galactosyl-(1->4)-beta-D-glucosyl-(1<->1)-ceramide; N-Acetyl-D-galactosaminyl-(N-acetylneuraminyl)-D-galactosyl-D-glucosylceramide; D-Galactosyl-N-acetyl-D-galactosaminyl-(N-acetylneuraminyl)-D-galactosyl-D-glucosylceramide; Ceramide 2-aminoethylphosphonate; Ceramide phosphoethanolamine; Sphingosine 1-phosphate; Sulfatide; Digalactosylceramide; Digalactosylceramide sulfate; GM4; GA2; GA1; Dihydroceramide; Phytosphingosine; Phytoceramide; Gangliotriaosylceramide-II3 sulfate; Oxidized ceramide

[Related pathways]
  Glycine, serine and threonine metabolism
